Phenylalanine metabolism in an organism or community that the file does not name
Subsystem of S29_minglc_871_04-11-2021 (andreas-wagner-uzh/community-assembly-2022), a genome-scale metabolic model of an organism or community that the file does not name. It holds 8 reactions.
The model file names no subsystems; reactions are grouped by the subsystem or pathway that their identifiers have in BiGG, VMH, KEGG or MetaCyc, so a group may be only a fragment of its pathway.

1. 2-hydroxy-6-ketononotrienedioate hydrolase (R06789)
   H2O + hkntd -> fum + op4en  (cytosol)

2. D-Phenylalanine:2-oxoglutarate aminotransferase (R01582)
   2-Oxoglutarate + D-Phenylalanine <-> phpyr + glu-D  (cytosol)

3. L-Phenylalanine ammonia-lyase (R00697)
   L-Phenylalanine -> NH3 + cinnm  (cytosol)

4. rxn01039 (R01426)
   2 H2O + NAD + cinnm -> NADH + Acetate + H+ + Benzoate  (cytosol)

5. N-Benzoylglycine amidohydrolase (R01424)
   Glycine + Benzoate -> H2O + Hippurate  (cytosol)

6. phenylacetyl-CoA:quinone oxidoreductase (R07222)
   H2O + 2 Chinone + phaccoa -> 2 Quinol + Phenylglyoxylyl-CoA  (cytosol)

7. L-Phenylalanine:oxygen 2-oxidoreductase (decarboxylating) (R00698)
   O2 + L-Phenylalanine -> H2O + CO2 + 2-Phenylacetamide  (cytosol)

8. 3-hydroxy-3-(4-hydroxy-3-methoxyphenyl)propionyl-CoA:vanillin lyase (R05773)
   4-Hydroxy-3-methoxyphenyl-beta-hydroxypropionyl-CoA <-> Acetyl-CoA + Vanillin  (cytosol)